LIHC (SysBioChalmers/EnzymeConstrained_humanModels): Transport reactions (part 14 of 14)
Organism: Homo sapiens
2536 reactions and 575 genes.

2419. Transport of 2-Linoleoylglycerophosphocholine, EC 3.6.3.44, 3.6.3.1
   ATP [cytosol] + H2O [cytosol] + 2-Linoleoylglycerophosphocholine [cytosol] -> ADP [cytosol] + H+ [cytosol] + Pi [cytosol] + 2-Linoleoylglycerophosphocholine [extracellular]
   Genes: ABCB4 or ATP8B1 or ATP8B2 or ABCA1 or ATP10A
   Evidence: PMID 9070263, 11355874, 25947375

2420. Transport of 2-Linoleoylglycerophosphocholine, Vescicular
   2-Linoleoylglycerophosphocholine [extracellular] -> 2-Linoleoylglycerophosphocholine [cytosol]
   Evidence: PMID 10856719

2421. Transport of 2-Oleoylglycerophosphocholine, EC 3.6.3.44, 3.6.3.1
   ATP [cytosol] + H2O [cytosol] + 2-Oleoylglycerophosphocholine [cytosol] -> ADP [cytosol] + H+ [cytosol] + Pi [cytosol] + 2-Oleoylglycerophosphocholine [extracellular]
   Genes: ABCB4 or ATP8B1 or ATP8B2 or ABCA1 or ATP10A
   Evidence: PMID 9070263, 11355874, 25947375

2422. Transport of 2-Oleoylglycerophosphocholine, Vescicular
   2-Oleoylglycerophosphocholine [extracellular] -> 2-Oleoylglycerophosphocholine [cytosol]
   Evidence: PMID 10856719

2423. Transport of 2-Stearoylglycerophosphocholine, EC 3.6.3.44, 3.6.3.1
   ATP [cytosol] + H2O [cytosol] + 2-Stearoylglycerophosphocholine [cytosol] -> ADP [cytosol] + H+ [cytosol] + Pi [cytosol] + 2-Stearoylglycerophosphocholine [extracellular]
   Genes: ABCB4 or ATP8B1 or ATP8B2 or ABCA1 or ATP10A
   Evidence: PMID 9070263, 11355874, 25947375

2424. Transport of 2-Stearoylglycerophosphocholine, Vescicular
   2-Stearoylglycerophosphocholine [extracellular] -> 2-Stearoylglycerophosphocholine [cytosol]
   Evidence: PMID 10856719

2425. Transport of 1-Arachidonoyl-Glycero-3-Phosphocholine, EC 3.6.3.44, 3.6.3.1
   ATP [cytosol] + H2O [cytosol] + 1-Arachidonoyl-Glycero-3-Phosphocholine [cytosol] -> ADP [cytosol] + H+ [cytosol] + Pi [cytosol] + 1-Arachidonoyl-Glycero-3-Phosphocholine [extracellular]
   Genes: ABCB4 or ATP8B1 or ATP8B2 or ABCA1 or ATP10A
   Evidence: PMID 9070263, 11355874, 25947375

2426. Transport of 1-Arachidonoyl-Glycero-3-Phosphocholine, Vescicular
   1-Arachidonoyl-Glycero-3-Phosphocholine [extracellular] -> 1-Arachidonoyl-Glycero-3-Phosphocholine [cytosol]
   Evidence: PMID 10856719

2427. Transport of 1-Docosahexaenoylglycerophosphocholine, EC 3.6.3.44, 3.6.3.1
   ATP [cytosol] + H2O [cytosol] + 1-Docosahexaenoylglycerophosphocholine [cytosol] -> ADP [cytosol] + H+ [cytosol] + Pi [cytosol] + 1-Docosahexaenoylglycerophosphocholine [extracellular]
   Genes: ABCB4 or ATP8B1 or ATP8B2 or ABCA1 or ATP10A
   Evidence: PMID 9070263, 11355874, 25947375

2428. Transport of 1-Docosahexaenoylglycerophosphocholine, Vescicular
   1-Docosahexaenoylglycerophosphocholine [extracellular] -> 1-Docosahexaenoylglycerophosphocholine [cytosol]
   Evidence: PMID 10856719

2429. Transport of 1-Eicosadienoylglycerophosphocholine (Delta 11, 14), EC 3.6.3.44, 3.6.3.1
   ATP [cytosol] + H2O [cytosol] + 1-Eicosadienoylglycerophosphocholine (Delta 11,14) [cytosol] -> ADP [cytosol] + H+ [cytosol] + Pi [cytosol] + 1-Eicosadienoylglycerophosphocholine (Delta 11,14) [extracellular]
   Genes: ABCB4 or ATP8B1 or ATP8B2 or ABCA1 or ATP10A
   Evidence: PMID 9070263, 11355874, 25947375

2430. Transport of 1-Eicosadienoylglycerophosphocholine (Delta 11, 14), Vescicular
   1-Eicosadienoylglycerophosphocholine (Delta 11,14) [extracellular] -> 1-Eicosadienoylglycerophosphocholine (Delta 11,14) [cytosol]
   Evidence: PMID 10856719

2431. Transport of 1-Eicosatrienoylglycerophosphocholine (Delta 11, 14, 17), EC 3.6.3.44, 3.6.3.1
   ATP [cytosol] + H2O [cytosol] + 1-Eicosatrienoylglycerophosphocholine (Delta 11, 14, 17) [cytosol] -> ADP [cytosol] + H+ [cytosol] + Pi [cytosol] + 1-Eicosatrienoylglycerophosphocholine (Delta 11, 14, 17) [extracellular]
   Genes: ABCB4 or ATP8B1 or ATP8B2 or ABCA1 or ATP10A
   Evidence: PMID 9070263, 11355874, 25947375

2432. Transport of 1-Eicosatrienoylglycerophosphocholine (Delta 11, 14, 17), Vescicular
   1-Eicosatrienoylglycerophosphocholine (Delta 11, 14, 17) [extracellular] -> 1-Eicosatrienoylglycerophosphocholine (Delta 11, 14, 17) [cytosol]
   Evidence: PMID 10856719

2433. Transport of 1-Heptadecanoylglycerophosphocholine, EC 3.6.3.44, 3.6.3.1
   ATP [cytosol] + H2O [cytosol] + 1-Heptadecanoylglycerophosphocholine [cytosol] -> ADP [cytosol] + H+ [cytosol] + Pi [cytosol] + 1-Heptadecanoylglycerophosphocholine [extracellular]
   Genes: ABCB4 or ATP8B1 or ATP8B2 or ABCA1 or ATP10A
   Evidence: PMID 9070263, 11355874, 25947375

2434. Transport of 1-Heptadecanoylglycerophosphocholine, Vescicular
   1-Heptadecanoylglycerophosphocholine [extracellular] -> 1-Heptadecanoylglycerophosphocholine [cytosol]
   Evidence: PMID 10856719

2435. Transport of 1-Linoleoylglycerophosphocholine (Delta 9, 12), EC 3.6.3.44, 3.6.3.1
   ATP [cytosol] + H2O [cytosol] + 1-Linoleoylglycerophosphocholine (Delta 9,12) [cytosol] -> ADP [cytosol] + H+ [cytosol] + Pi [cytosol] + 1-Linoleoylglycerophosphocholine (Delta 9,12) [extracellular]
   Genes: ABCB4 or ATP8B1 or ATP8B2 or ABCA1 or ATP10A
   Evidence: PMID 9070263, 11355874, 25947375

2436. Transport of 1-Linoleoylglycerophosphocholine (Delta 9, 12), Vescicular, EC 3.6.3.44, 3.6.3.1
   1-Linoleoylglycerophosphocholine (Delta 9,12) [extracellular] -> 1-Linoleoylglycerophosphocholine (Delta 9,12) [cytosol]
   Evidence: PMID 10856719

2437. Transport of 1-Myristoylglycerophosphocholine, EC 3.6.3.44, 3.6.3.1
   ATP [cytosol] + H2O [cytosol] + 1-Myristoylglycerophosphocholine [cytosol] -> ADP [cytosol] + H+ [cytosol] + Pi [cytosol] + 1-Myristoylglycerophosphocholine [extracellular]
   Genes: ABCB4 or ATP8B1 or ATP8B2 or ABCA1 or ATP10A
   Evidence: PMID 9070263, 11355874, 25947375

2438. Transport of 1-Myristoylglycerophosphocholine, Vescicular
   1-Myristoylglycerophosphocholine [extracellular] -> 1-Myristoylglycerophosphocholine [cytosol]
   Evidence: PMID 10856719

2439. Transport of 1-Pentadecanoylglycerophosphocholine, Sn1-Lpc (15:0), EC 3.6.3.44, 3.6.3.1
   ATP [cytosol] + H2O [cytosol] + 1-Pentadecanoylglycerophosphocholine, Sn1-Lpc (15:0) [cytosol] -> ADP [cytosol] + H+ [cytosol] + Pi [cytosol] + 1-Pentadecanoylglycerophosphocholine, Sn1-Lpc (15:0) [extracellular]
   Genes: ABCB4 or ATP8B1 or ATP8B2 or ABCA1 or ATP10A
   Evidence: PMID 9070263, 11355874, 25947375

2440. Transport of 1-Pentadecanoylglycerophosphocholine, Sn1-Lpc (15:0), Vescicular
   1-Pentadecanoylglycerophosphocholine, Sn1-Lpc (15:0) [extracellular] -> 1-Pentadecanoylglycerophosphocholine, Sn1-Lpc (15:0) [cytosol]
   Evidence: PMID 10856719

2441. Transport of 1-Octadeca-Trienoylglycerophosphocholine, Sn1-Lpc (18:3, Delta 9, 12, 15), EC 3.6.3.44, 3.6.3.1
   ATP [cytosol] + H2O [cytosol] + 1-Octadeca-Trienoylglycerophosphocholine, Sn1-Lpc (18:3, Delta 9, 12, 15) [cytosol] -> ADP [cytosol] + H+ [cytosol] + Pi [cytosol] + 1-Octadeca-Trienoylglycerophosphocholine, Sn1-Lpc (18:3, Delta 9, 12, 15) [extracellular]
   Genes: ABCB4 or ATP8B1 or ATP8B2 or ABCA1 or ATP10A
   Evidence: PMID 9070263, 11355874, 25947375

2442. Transport of 1-Octadeca-Trienoylglycerophosphocholine, Sn1-Lpc (18:3, Delta 9, 12, 15), Vescicular
   1-Octadeca-Trienoylglycerophosphocholine, Sn1-Lpc (18:3, Delta 9, 12, 15) [extracellular] -> 1-Octadeca-Trienoylglycerophosphocholine, Sn1-Lpc (18:3, Delta 9, 12, 15) [cytosol]
   Evidence: PMID 10856719

2443. Transport of 1-Octadeca-Trienoylglycerophosphocholine, Sn1-Lpc (18:3, Delta 6, 9, 12), EC 3.6.3.44, 3.6.3.1
   ATP [cytosol] + H2O [cytosol] + 1-Octadeca-Trienoylglycerophosphocholine, Sn1-Lpc (18:3, Delta 6, 9, 12) [cytosol] -> ADP [cytosol] + H+ [cytosol] + Pi [cytosol] + 1-Octadeca-Trienoylglycerophosphocholine, Sn1-Lpc (18:3, Delta 6, 9, 12) [extracellular]
   Genes: ABCB4 or ATP8B1 or ATP8B2 or ABCA1 or ATP10A
   Evidence: PMID 9070263, 11355874, 25947375

2444. Transport of 1-Octadeca-Trienoylglycerophosphocholine, Sn1-Lpc (18:3, Delta 6, 9, 12), Vescicular
   1-Octadeca-Trienoylglycerophosphocholine, Sn1-Lpc (18:3, Delta 6, 9, 12) [extracellular] -> 1-Octadeca-Trienoylglycerophosphocholine, Sn1-Lpc (18:3, Delta 6, 9, 12) [cytosol]
   Evidence: PMID 10856719

2445. Transport of 1-NoNADecanoylglycerophosphocholine, Sn1-Lpc (19:0), EC 3.6.3.44, 3.6.3.1
   ATP [cytosol] + H2O [cytosol] + 1-Nonadecanoylglycerophosphocholine, Sn1-Lpc (19:0) [cytosol] -> ADP [cytosol] + H+ [cytosol] + Pi [cytosol] + 1-Nonadecanoylglycerophosphocholine, Sn1-Lpc (19:0) [extracellular]
   Genes: ABCB4 or ATP8B1 or ATP8B2 or ABCA1 or ATP10A
   Evidence: PMID 9070263, 11355874, 25947375

2446. Transport of 1-NoNADecanoylglycerophosphocholine, Sn1-Lpc (19:0), Vescicular, EC 3.6.3.44, 3.6.3.1
   1-Nonadecanoylglycerophosphocholine, Sn1-Lpc (19:0) [extracellular] -> 1-Nonadecanoylglycerophosphocholine, Sn1-Lpc (19:0) [cytosol]
   Evidence: PMID 10856719

2447. Transport of 1-Eicosenoylglycerophosphocholine (Delta 11) , Sn1-Lpc (20:1), EC 3.6.3.44, 3.6.3.1
   ATP [cytosol] + H2O [cytosol] + 1-Eicosenoylglycerophosphocholine (Delta 11) ,Sn1-Lpc (20:1) [cytosol] -> ADP [cytosol] + H+ [cytosol] + Pi [cytosol] + 1-Eicosenoylglycerophosphocholine (Delta 11) ,Sn1-Lpc (20:1) [extracellular]
   Genes: ABCB4 or ATP8B1 or ATP8B2 or ABCA1 or ATP10A
   Evidence: PMID 9070263, 11355874, 25947375

2448. Transport of 1-Eicosenoylglycerophosphocholine (Delta 11) , Sn1-Lpc (20:1), Vescicular, EC 3.6.3.44, 3.6.3.1
   1-Eicosenoylglycerophosphocholine (Delta 11) ,Sn1-Lpc (20:1) [extracellular] -> 1-Eicosenoylglycerophosphocholine (Delta 11) ,Sn1-Lpc (20:1) [cytosol]
   Evidence: PMID 10856719

2449. Transport of 1-Dihomo-Linolenoylglycerophosphocholine (20:3, Delta 8, 11, 14), Lysopc A C20:3, EC 3.6.3.44, 3.6.3.1
   ATP [cytosol] + H2O [cytosol] + 1-Dihomo-Linolenoylglycerophosphocholine (20:3, Delta 8, 11, 14), Lysopc A C20:3 [cytosol] -> ADP [cytosol] + H+ [cytosol] + Pi [cytosol] + 1-Dihomo-Linolenoylglycerophosphocholine (20:3, Delta 8, 11, 14), Lysopc A C20:3 [extracellular]
   Genes: ABCB4 or ATP8B1 or ATP8B2 or ABCA1 or ATP10A
   Evidence: PMID 9070263, 11355874, 25947375

2450. Transport of 1-Dihomo-Linolenoylglycerophosphocholine (20:3, Delta 8, 11, 14), Lysopc A C20:3, Vescicular, EC 3.6.3.44, 3.6.3.1
   1-Dihomo-Linolenoylglycerophosphocholine (20:3, Delta 8, 11, 14), Lysopc A C20:3 [extracellular] -> 1-Dihomo-Linolenoylglycerophosphocholine (20:3, Delta 8, 11, 14), Lysopc A C20:3 [cytosol]
   Evidence: PMID 10856719

2451. Transport of 1-Eicosatetraenoylglycerophosphocholine (Delta 8, 11, 14, 17), Sn1-Lpc (20:4), EC 3.6.3.44, 3.6.3.1
   ATP [cytosol] + H2O [cytosol] + 1-Eicosatetraenoylglycerophosphocholine (Delta 8, 11, 14, 17), Sn1-Lpc (20:4) [cytosol] -> ADP [cytosol] + H+ [cytosol] + Pi [cytosol] + 1-Eicosatetraenoylglycerophosphocholine (Delta 8, 11, 14, 17), Sn1-Lpc (20:4) [extracellular]
   Genes: ABCB4 or ATP8B1 or ATP8B2 or ABCA1 or ATP10A
   Evidence: PMID 9070263, 11355874, 25947375

2452. Transport of 1-Eicosatetraenoylglycerophosphocholine (Delta 8, 11, 14, 17), Sn1-Lpc (20:4), Vescicular, EC 3.6.3.44, 3.6.3.1
   1-Eicosatetraenoylglycerophosphocholine (Delta 8, 11, 14, 17), Sn1-Lpc (20:4) [extracellular] -> 1-Eicosatetraenoylglycerophosphocholine (Delta 8, 11, 14, 17), Sn1-Lpc (20:4) [cytosol]
   Evidence: PMID 10856719

2453. Transport of 1-Eicosapentenoylglycerophosphocholine (Delta 5, 8, 11, 14, 17), Sn1-Lpc (20:5), EC 3.6.3.44, 3.6.3.1
   ATP [cytosol] + H2O [cytosol] + 1-Eicosapentenoylglycerophosphocholine (Delta 5, 8, 11, 14, 17), Sn1-Lpc (20:5) [cytosol] -> ADP [cytosol] + H+ [cytosol] + Pi [cytosol] + 1-Eicosapentenoylglycerophosphocholine (Delta 5, 8, 11, 14, 17), Sn1-Lpc (20:5) [extracellular]
   Genes: ABCB4 or ATP8B1 or ATP8B2 or ABCA1 or ATP10A
   Evidence: PMID 9070263, 11355874, 25947375

2454. Transport of 1-Eicosapentenoylglycerophosphocholine (Delta 5, 8, 11, 14, 17), Sn1-Lpc (20:5), Vescicular, EC 3.6.3.44, 3.6.3.1
   1-Eicosapentenoylglycerophosphocholine (Delta 5, 8, 11, 14, 17), Sn1-Lpc (20:5) [extracellular] -> 1-Eicosapentenoylglycerophosphocholine (Delta 5, 8, 11, 14, 17), Sn1-Lpc (20:5) [cytosol]
   Evidence: PMID 10856719

2455. Transport of 1-Docosatetraenoylglycerophosphocholine (Delta 7, 10, 13, 16), Sn1-Lpc (22:4), EC 3.6.3.44, 3.6.3.1
   ATP [cytosol] + H2O [cytosol] + 1-Docosatetraenoylglycerophosphocholine (Delta 7, 10, 13, 16), Sn1-Lpc (22:4) [cytosol] -> ADP [cytosol] + H+ [cytosol] + Pi [cytosol] + 1-Docosatetraenoylglycerophosphocholine (Delta 7, 10, 13, 16), Sn1-Lpc (22:4) [extracellular]
   Genes: ABCB4 or ATP8B1 or ATP8B2 or ABCA1 or ATP10A
   Evidence: PMID 9070263, 11355874, 25947375

2456. Transport of 1-Docosatetraenoylglycerophosphocholine (Delta 7, 10, 13, 16), Sn1-Lpc (22:4), Vescicular, EC 3.6.3.44, 3.6.3.1
   1-Docosatetraenoylglycerophosphocholine (Delta 7, 10, 13, 16), Sn1-Lpc (22:4) [extracellular] -> 1-Docosatetraenoylglycerophosphocholine (Delta 7, 10, 13, 16), Sn1-Lpc (22:4) [cytosol]
   Evidence: PMID 10856719

2457. Transport of 1-Docosapentenoylglycerophosphocholine (Delta 7, 10, 13, 16, 19), Sn1-Lpc (22:5)-W3, EC 3.6.3.44, 3.6.3.1
   ATP [cytosol] + H2O [cytosol] + 1-Docosapentenoylglycerophosphocholine (Delta 7, 10, 13, 16, 19), Sn1-Lpc (22:5)-W3 [cytosol] -> ADP [cytosol] + H+ [cytosol] + Pi [cytosol] + 1-Docosapentenoylglycerophosphocholine (Delta 7, 10, 13, 16, 19), Sn1-Lpc (22:5)-W3 [extracellular]
   Genes: ABCB4 or ATP8B1 or ATP8B2 or ABCA1 or ATP10A
   Evidence: PMID 9070263, 11355874, 25947375

2458. Transport of 1-Docosapentenoylglycerophosphocholine (Delta 7, 10, 13, 16, 19), Sn1-Lpc (22:5)-W3, Vescicular, EC 3.6.3.44, 3.6.3.1
   1-Docosapentenoylglycerophosphocholine (Delta 7, 10, 13, 16, 19), Sn1-Lpc (22:5)-W3 [extracellular] -> 1-Docosapentenoylglycerophosphocholine (Delta 7, 10, 13, 16, 19), Sn1-Lpc (22:5)-W3 [cytosol]
   Evidence: PMID 10856719

2459. Transport of 1-Docosapentenoylglycerophosphocholine (Delta 4, 7, 10, 13, 16), Sn1-Lpc (22:5)-W6, EC 3.6.3.44, 3.6.3.1
   ATP [cytosol] + H2O [cytosol] + 1-Docosapentenoylglycerophosphocholine (Delta 4, 7, 10, 13, 16), Sn1-Lpc (22:5)-W6 [cytosol] -> ADP [cytosol] + H+ [cytosol] + Pi [cytosol] + 1-Docosapentenoylglycerophosphocholine (Delta 4, 7, 10, 13, 16), Sn1-Lpc (22:5)-W6 [extracellular]
   Genes: ABCB4 or ATP8B1 or ATP8B2 or ABCA1 or ATP10A
   Evidence: PMID 9070263, 11355874, 25947375

2460. Transport of 1-Docosapentenoylglycerophosphocholine (Delta 4, 7, 10, 13, 16), Sn1-Lpc (22:5)-W6, Vescicular, EC 3.6.3.44, 3.6.3.1
   1-Docosapentenoylglycerophosphocholine (Delta 4, 7, 10, 13, 16), Sn1-Lpc (22:5)-W6 [extracellular] -> 1-Docosapentenoylglycerophosphocholine (Delta 4, 7, 10, 13, 16), Sn1-Lpc (22:5)-W6 [cytosol]
   Evidence: PMID 10856719

2461. Transport of 1-Lignocericylglycerophosphocholine (24:0), Lysopc A C24, EC 3.6.3.44, 3.6.3.1
   ATP [cytosol] + H2O [cytosol] + 1-Lignocericylglycerophosphocholine (24:0), Lysopc A C24 [cytosol] -> ADP [cytosol] + H+ [cytosol] + Pi [cytosol] + 1-Lignocericylglycerophosphocholine (24:0), Lysopc A C24 [extracellular]
   Genes: ABCB4 or ATP8B1 or ATP8B2 or ABCA1 or ATP10A
   Evidence: PMID 9070263, 11355874, 25947375

2462. Transport of 1-Lignocericylglycerophosphocholine (24:0), Lysopc A C24, Vescicular, EC 3.6.3.44, 3.6.3.1
   1-Lignocericylglycerophosphocholine (24:0), Lysopc A C24 [extracellular] -> 1-Lignocericylglycerophosphocholine (24:0), Lysopc A C24 [cytosol]
   Evidence: PMID 10856719

2463. Transport of 1-Oleoylglycerophosphocholine (Delta 9), EC 3.6.3.44, 3.6.3.1
   ATP [cytosol] + H2O [cytosol] + 1-Oleoylglycerophosphocholine (Delta 9) [cytosol] -> ADP [cytosol] + H+ [cytosol] + Pi [cytosol] + 1-Oleoylglycerophosphocholine (Delta 9) [extracellular]
   Genes: ABCB4 or ATP8B1 or ATP8B2 or ABCA1 or ATP10A
   Evidence: PMID 9070263, 11355874, 25947375

2464. Transport of 1-Oleoylglycerophosphocholine (Delta 9), Vescicular, EC 3.6.3.44, 3.6.3.1
   1-Oleoylglycerophosphocholine (Delta 9) [extracellular] -> 1-Oleoylglycerophosphocholine (Delta 9) [cytosol]
   Evidence: PMID 10856719

2465. Transport of 1-Palmitoleoylglycerophosphocholine (Delta 9), EC 3.6.3.44, 3.6.3.1
   ATP [cytosol] + H2O [cytosol] + 1-Palmitoleoylglycerophosphocholine (Delta 9) [cytosol] -> ADP [cytosol] + H+ [cytosol] + Pi [cytosol] + 1-Palmitoleoylglycerophosphocholine (Delta 9) [extracellular]
   Genes: ABCB4 or ATP8B1 or ATP8B2 or ABCA1 or ATP10A
   Evidence: PMID 9070263, 11355874, 25947375

2466. Transport of 1-Palmitoleoylglycerophosphocholine (Delta 9), Vescicular, EC 3.6.3.44, 3.6.3.1
   1-Palmitoleoylglycerophosphocholine (Delta 9) [extracellular] -> 1-Palmitoleoylglycerophosphocholine (Delta 9) [cytosol]
   Evidence: PMID 10856719

2467. Transport of 1-Stearoylglycerophosphocholine, EC 3.6.3.44, 3.6.3.1
   ATP [cytosol] + H2O [cytosol] + 1-Stearoylglycerophosphocholine [cytosol] -> ADP [cytosol] + H+ [cytosol] + Pi [cytosol] + 1-Stearoylglycerophosphocholine [extracellular]
   Genes: ABCB4 or ATP8B1 or ATP8B2 or ABCA1 or ATP10A
   Evidence: PMID 9070263, 11355874, 25947375

2468. Transport of 1-Stearoylglycerophosphocholine, Vescicular, EC 3.6.3.44, 3.6.3.1
   1-Stearoylglycerophosphocholine [extracellular] -> 1-Stearoylglycerophosphocholine [cytosol]
   Evidence: PMID 10856719

2469. Transport of 1-Didecanoylglycerophosphoethanolamine (C12:0 Pe), EC 3.6.3.1
   ATP [cytosol] + H2O [cytosol] + 1-Didecanoylglycerophosphoethanolamine (C12:0 Pe) [cytosol] -> ADP [cytosol] + H+ [cytosol] + Pi [cytosol] + 1-Didecanoylglycerophosphoethanolamine (C12:0 Pe) [extracellular]
   Genes: ATP11A or ATP11C
   Evidence: PMID 25947375

2470. Transport of 1-Didecanoylglycerophosphoethanolamine (C12:0 Pe), Vescicular, EC 3.6.3.44, 3.6.3.1
   1-Didecanoylglycerophosphoethanolamine (C12:0 Pe) [extracellular] -> 1-Didecanoylglycerophosphoethanolamine (C12:0 Pe) [cytosol]
   Evidence: PMID 10856719

2471. Transport of 1-Tridecanoylglycerophosphoethanolamine (C13:0 Pe), EC 3.6.3.1
   ATP [cytosol] + H2O [cytosol] + 1-Tridecanoylglycerophosphoethanolamine (C13:0 Pe) [cytosol] -> ADP [cytosol] + H+ [cytosol] + Pi [cytosol] + 1-Tridecanoylglycerophosphoethanolamine (C13:0 Pe) [extracellular]
   Genes: ATP11A or ATP11C
   Evidence: PMID 25947375

2472. Transport of 1-Tridecanoylglycerophosphoethanolamine (C13:0 Pe), Vescicular, EC 3.6.3.44, 3.6.3.1
   1-Tridecanoylglycerophosphoethanolamine (C13:0 Pe) [extracellular] -> 1-Tridecanoylglycerophosphoethanolamine (C13:0 Pe) [cytosol]
   Evidence: PMID 10856719

2473. Transport of 1-Myristoylglycerophosphoethanolamine (C14:0 Pe), EC 3.6.3.1
   ATP [cytosol] + H2O [cytosol] + 1-Myristoylglycerophosphoethanolamine (C14:0 Pe) [cytosol] -> ADP [cytosol] + H+ [cytosol] + Pi [cytosol] + 1-Myristoylglycerophosphoethanolamine (C14:0 Pe) [extracellular]
   Genes: ATP11A or ATP11C
   Evidence: PMID 25947375

2474. Transport of 1-Myristoylglycerophosphoethanolamine (C14:0 Pe), Vescicular, EC 3.6.3.44, 3.6.3.1
   1-Myristoylglycerophosphoethanolamine (C14:0 Pe) [extracellular] -> 1-Myristoylglycerophosphoethanolamine (C14:0 Pe) [cytosol]
   Evidence: PMID 10856719

2475. Transport of 1-Pentadecanoylglycerophosphoethanolamine (C15:0 Pe), EC 3.6.3.1
   ATP [cytosol] + H2O [cytosol] + 1-Pentadecanoylglycerophosphoethanolamine (C15:0 Pe) [cytosol] -> ADP [cytosol] + H+ [cytosol] + Pi [cytosol] + 1-Pentadecanoylglycerophosphoethanolamine (C15:0 Pe) [extracellular]
   Genes: ATP11A or ATP11C
   Evidence: PMID 25947375

2476. Transport of 1-Pentadecanoylglycerophosphoethanolamine (C15:0 Pe), Vescicular, EC 3.6.3.44, 3.6.3.1
   1-Pentadecanoylglycerophosphoethanolamine (C15:0 Pe) [extracellular] -> 1-Pentadecanoylglycerophosphoethanolamine (C15:0 Pe) [cytosol]
   Evidence: PMID 10856719

2477. Transport of 1-Hexadecenoylglycerophosphoethanolamine (C16:1 Pe, Delta 9), EC 3.6.3.1
   ATP [cytosol] + H2O [cytosol] + 1-Hexadecenoylglycerophosphoethanolamine (C16:1 Pe, Delta 9) [cytosol] -> ADP [cytosol] + H+ [cytosol] + Pi [cytosol] + 1-Hexadecenoylglycerophosphoethanolamine (C16:1 Pe, Delta 9) [extracellular]
   Genes: ATP11A or ATP11C
   Evidence: PMID 25947375

2478. Transport of 1-Hexadecenoylglycerophosphoethanolamine (C16:1 Pe, Delta 9), Vescicular, EC 3.6.3.44, 3.6.3.1
   1-Hexadecenoylglycerophosphoethanolamine (C16:1 Pe, Delta 9) [extracellular] -> 1-Hexadecenoylglycerophosphoethanolamine (C16:1 Pe, Delta 9) [cytosol]
   Evidence: PMID 10856719

2479. Transport of 1-Heptadecanoylglycerophosphoethanolamine (C17:0 Pe), EC 3.6.3.1
   ATP [cytosol] + H2O [cytosol] + 1-Heptadecanoylglycerophosphoethanolamine (C17:0 Pe) [cytosol] -> ADP [cytosol] + H+ [cytosol] + Pi [cytosol] + 1-Heptadecanoylglycerophosphoethanolamine (C17:0 Pe) [extracellular]
   Genes: ATP11A or ATP11C
   Evidence: PMID 25947375

2480. Transport of 1-Heptadecanoylglycerophosphoethanolamine (C17:0 Pe), Vescicular, EC 3.6.3.44, 3.6.3.1
   1-Heptadecanoylglycerophosphoethanolamine (C17:0 Pe) [extracellular] -> 1-Heptadecanoylglycerophosphoethanolamine (C17:0 Pe) [cytosol]
   Evidence: PMID 10856719

2481. 1-Eicosatrienoylglycerophosphoethanolamine (Delta 11, 14, 17), Lpe (20:3), EC 3.6.3.1
   ATP [cytosol] + H2O [cytosol] + 1-Eicosatrienoylglycerophosphoethanolamine (Delta 11, 14, 17), Lpe (20:3) [cytosol] -> ADP [cytosol] + H+ [cytosol] + Pi [cytosol] + 1-Eicosatrienoylglycerophosphoethanolamine (Delta 11, 14, 17), Lpe (20:3) [extracellular]
   Genes: ATP11A or ATP11C
   Evidence: PMID 25947375

2482. 1-Eicosatrienoylglycerophosphoethanolamine (Delta 11, 14, 17), Lpe (20:3), Vescicular, EC 3.6.3.44, 3.6.3.1
   1-Eicosatrienoylglycerophosphoethanolamine (Delta 11, 14, 17), Lpe (20:3) [extracellular] -> 1-Eicosatrienoylglycerophosphoethanolamine (Delta 11, 14, 17), Lpe (20:3) [cytosol]
   Evidence: PMID 10856719

2483. Transport of 1-Docosahexenoylglyceroethanolamine (Delta 4, 7, 10, 13, 16, 19), Lpe (22:6), EC 3.6.3.1
   ATP [cytosol] + H2O [cytosol] + 1-Docosahexenoylglyceroethanolamine (Delta 4, 7, 10, 13, 16, 19), Lpe (22:6) [cytosol] -> ADP [cytosol] + H+ [cytosol] + Pi [cytosol] + 1-Docosahexenoylglyceroethanolamine (Delta 4, 7, 10, 13, 16, 19), Lpe (22:6) [extracellular]
   Genes: ATP11A or ATP11C
   Evidence: PMID 25947375

2484. Transport of 1-Docosahexenoylglyceroethanolamine (Delta 4, 7, 10, 13, 16, 19), Lpe (22:6), Vescicular, EC 3.6.3.44, 3.6.3.1
   1-Docosahexenoylglyceroethanolamine (Delta 4, 7, 10, 13, 16, 19), Lpe (22:6) [extracellular] -> 1-Docosahexenoylglyceroethanolamine (Delta 4, 7, 10, 13, 16, 19), Lpe (22:6) [cytosol]
   Evidence: PMID 10856719

2485. Transport of 2-Linoleoylglycerophosphoethanolamine, EC 3.6.3.1
   ATP [cytosol] + H2O [cytosol] + 2-Linoleoylglycerophosphoethanolamine [cytosol] -> ADP [cytosol] + H+ [cytosol] + Pi [cytosol] + 2-Linoleoylglycerophosphoethanolamine [extracellular]
   Genes: ATP11A or ATP11C
   Evidence: PMID 25947375

2486. Transport of 2-Linoleoylglycerophosphoethanolamine, Vescicular, EC 3.6.3.44, 3.6.3.1
   2-Linoleoylglycerophosphoethanolamine [extracellular] -> 2-Linoleoylglycerophosphoethanolamine [cytosol]
   Evidence: PMID 10856719

2487. Transport of 1-Arachidonoyl-Sn-Glycero-3-Phosphoethanolamine, EC 3.6.3.1
   ATP [cytosol] + H2O [cytosol] + 1-Arachidonoyl-Sn-Glycero-3-Phosphoethanolamine [cytosol] -> ADP [cytosol] + H+ [cytosol] + Pi [cytosol] + 1-Arachidonoyl-Sn-Glycero-3-Phosphoethanolamine [extracellular]
   Genes: ATP11A or ATP11C
   Evidence: PMID 25947375

2488. Transport of 1-Arachidonoyl-Sn-Glycero-3-Phosphoethanolamine, Vescicular, EC 3.6.3.44, 3.6.3.1
   1-Arachidonoyl-Sn-Glycero-3-Phosphoethanolamine [extracellular] -> 1-Arachidonoyl-Sn-Glycero-3-Phosphoethanolamine [cytosol]
   Evidence: PMID 10856719

2489. Transport of 1-Dihomo-Linolenoylglycerophosphoethanolamine (20:3, Delta 8, 11, 14), EC 3.6.3.1
   ATP [cytosol] + H2O [cytosol] + 1-Dihomo-Linolenoylglycerophosphoethanolamine (20:3, Delta 8, 11, 14) [cytosol] -> ADP [cytosol] + H+ [cytosol] + Pi [cytosol] + 1-Dihomo-Linolenoylglycerophosphoethanolamine (20:3, Delta 8, 11, 14) [extracellular]
   Genes: ATP11A or ATP11C
   Evidence: PMID 25947375

2490. Transport of 1-Dihomo-Linolenoylglycerophosphoethanolamine (20:3, Delta 8, 11, 14), Vescicular, EC 3.6.3.44, 3.6.3.1
   1-Dihomo-Linolenoylglycerophosphoethanolamine (20:3, Delta 8, 11, 14) [extracellular] -> 1-Dihomo-Linolenoylglycerophosphoethanolamine (20:3, Delta 8, 11, 14) [cytosol]
   Evidence: PMID 10856719

2491. Transport of 1-Linoleoylglycerophosphoethanolamine (Delta 9, 12), EC 3.6.3.1
   ATP [cytosol] + H2O [cytosol] + 1-Linoleoylglycerophosphoethanolamine (Delta 9,12) [cytosol] -> ADP [cytosol] + H+ [cytosol] + Pi [cytosol] + 1-Linoleoylglycerophosphoethanolamine (Delta 9,12) [extracellular]
   Genes: ATP11A or ATP11C
   Evidence: PMID 25947375

2492. Transport of 1-Linoleoylglycerophosphoethanolamine (Delta 9, 12), Vescicular, EC 3.6.3.44, 3.6.3.1
   1-Linoleoylglycerophosphoethanolamine (Delta 9,12) [extracellular] -> 1-Linoleoylglycerophosphoethanolamine (Delta 9,12) [cytosol]
   Evidence: PMID 10856719

2493. Transport of 1-Palmitoylglycerophosphoethanolamine, EC 3.6.3.1
   ATP [cytosol] + H2O [cytosol] + 1-Palmitoylglycerophosphoethanolamine [cytosol] -> ADP [cytosol] + H+ [cytosol] + Pi [cytosol] + 1-Palmitoylglycerophosphoethanolamine [extracellular]
   Genes: ATP11A or ATP11C
   Evidence: PMID 25947375

2494. Transport of 1-Palmitoylglycerophosphoethanolamine, Vescicular, EC 3.6.3.1
   1-Palmitoylglycerophosphoethanolamine [extracellular] -> 1-Palmitoylglycerophosphoethanolamine [cytosol]
   Evidence: PMID 10856719

2495. Transport of 1-Oleoylglycerophosphoethanolamine (Delta 9), EC 3.6.3.1
   ATP [cytosol] + H2O [cytosol] + 1-Oleoylglycerophosphoethanolamine (Delta 9) [cytosol] -> ADP [cytosol] + H+ [cytosol] + Pi [cytosol] + 1-Oleoylglycerophosphoethanolamine (Delta 9) [extracellular]
   Genes: ATP11A or ATP11C
   Evidence: PMID 25947375

2496. Transport of 1-Oleoylglycerophosphoethanolamine (Delta 9), Vescicular, EC 3.6.3.1
   1-Oleoylglycerophosphoethanolamine (Delta 9) [extracellular] -> 1-Oleoylglycerophosphoethanolamine (Delta 9) [cytosol]
   Evidence: PMID 10856719

2497. Transport of 1-Palmitoylglycerophosphocholine, EC 3.6.3.44, 3.6.3.1
   ATP [cytosol] + H2O [cytosol] + 1-Palmitoylglycerophosphocholine [cytosol] -> ADP [cytosol] + H+ [cytosol] + Pi [cytosol] + 1-Palmitoylglycerophosphocholine [extracellular]
   Genes: ABCB4 or ATP8B1 or ATP8B2 or ABCA1 or ATP10A
   Evidence: PMID 9070263, 11355874, 25947375

2498. Transport of 1-Palmitoylglycerophosphocholine, Vescicular, EC 3.6.3.44, 3.6.3.1
   1-Palmitoylglycerophosphocholine [extracellular] -> 1-Palmitoylglycerophosphocholine [cytosol]
   Evidence: PMID 10856719

2499. Transport of 1-Stearoylglycerophosphoethanolamine, EC 3.6.3.1
   ATP [cytosol] + H2O [cytosol] + 1-Stearoylglycerophosphoethanolamine [cytosol] -> ADP [cytosol] + H+ [cytosol] + Pi [cytosol] + 1-Stearoylglycerophosphoethanolamine [extracellular]
   Genes: ATP11A or ATP11C
   Evidence: PMID 25947375

2500. Transport of 1-Stearoylglycerophosphoethanolamine, Vescicular, EC 3.6.3.1
   1-Stearoylglycerophosphoethanolamine [extracellular] -> 1-Stearoylglycerophosphoethanolamine [cytosol]
   Evidence: PMID 10856719

2501. Transport of Sphingomyelin (D18:0/24:1), Active Transport, EC 3.6.3.44
   ATP [cytosol] + H2O [cytosol] + Sm (D18:0/24:1), Sphingomyelin [cytosol] -> ADP [cytosol] + H+ [cytosol] + Pi [cytosol] + Sm (D18:0/24:1), Sphingomyelin [extracellular]
   Genes: ABCB1 or ABCC1 or ENSG00000278183

2502. Transport of Sphingomyelin (D18:0/24:1) Vescicular Transport, EC 3.6.3.1
   Sm (D18:0/24:1), Sphingomyelin [extracellular] -> Sm (D18:0/24:1), Sphingomyelin [cytosol]
   Evidence: PMID 11581500, 10856719

2503. Transport of Sphingomyelin (D18:1/14:0), Active Transport, EC 3.6.3.44
   ATP [cytosol] + H2O [cytosol] + Sm (D18:1/14:0), Sphingomyelin [cytosol] -> ADP [cytosol] + H+ [cytosol] + Pi [cytosol] + Sm (D18:1/14:0), Sphingomyelin [extracellular]
   Genes: ABCB1 or ABCC1 or ENSG00000278183

2504. Transport of Sphingomyelin (D18:1/14:0), Vescicular Transport, EC 3.6.3.1
   Sm (D18:1/14:0), Sphingomyelin [extracellular] -> Sm (D18:1/14:0), Sphingomyelin [cytosol]
   Evidence: PMID 11581500, 10856719

2505. Transport of Sphingomyelin (D18:1/15:0), Active Transport, EC 3.6.3.44
   ATP [cytosol] + H2O [cytosol] + Sm (D18:1/15:0), Sphingomyelin [cytosol] -> ADP [cytosol] + H+ [cytosol] + Pi [cytosol] + Sm (D18:1/15:0), Sphingomyelin [extracellular]
   Genes: ABCB1 or ABCC1 or ENSG00000278183

2506. Transport of Sphingomyelin (D18:1/15:0), Vescicular Transport, EC 3.6.3.1
   Sm (D18:1/15:0), Sphingomyelin [extracellular] -> Sm (D18:1/15:0), Sphingomyelin [cytosol]
   Evidence: PMID 11581500, 10856719

2507. Transport of Sphingomyelin (D18:1/16:0), Active Transport, EC 3.6.3.44
   ATP [cytosol] + H2O [cytosol] + Sm (D18:1/16:0), Sphingomyelin [cytosol] -> ADP [cytosol] + H+ [cytosol] + Pi [cytosol] + Sm (D18:1/16:0), Sphingomyelin [extracellular]
   Genes: ABCB1 or ABCC1 or ENSG00000278183

2508. Transport of Sphingomyelin (D18:1/16:0), Vescicular Transport, EC 3.6.3.1
   Sm (D18:1/16:0), Sphingomyelin [extracellular] -> Sm (D18:1/16:0), Sphingomyelin [cytosol]
   Evidence: PMID 11581500, 10856719

2509. Transport of Sphingomyelin (D18:1/16:1), Active Transport, EC 3.6.3.44
   ATP [cytosol] + H2O [cytosol] + Sm (D18:1/16:1), Sphingomyelin [cytosol] -> ADP [cytosol] + H+ [cytosol] + Pi [cytosol] + Sm (D18:1/16:1), Sphingomyelin [extracellular]
   Genes: ABCB1 or ABCC1 or ENSG00000278183

2510. Transport of Sphingomyelin (D18:1/16:1), Vescicular Transport, EC 3.6.3.1
   Sm (D18:1/16:1), Sphingomyelin [extracellular] -> Sm (D18:1/16:1), Sphingomyelin [cytosol]
   Evidence: PMID 11581500, 10856719

2511. Transport of Sphingomyelin (D18:1/17:0), Active, EC 3.6.3.44
   ATP [cytosol] + H2O [cytosol] + Sm (D18:1/17:0), Sphingomyelin [cytosol] -> ADP [cytosol] + H+ [cytosol] + Pi [cytosol] + Sm (D18:1/17:0), Sphingomyelin [extracellular]
   Genes: ABCB1 or ABCC1 or ENSG00000278183

2512. Transport of Sphingomyelin (D18:1/17:0), Vescicular, EC 3.6.3.1
   Sm (D18:1/17:0), Sphingomyelin [extracellular] -> Sm (D18:1/17:0), Sphingomyelin [cytosol]
   Evidence: PMID 11581500, 10856719

2513. Transport of Sphingomyelin (D18:1/18:0), Active, EC 3.6.3.44
   ATP [cytosol] + H2O [cytosol] + Sm (D18:1/18:0), Sphingomyelin [cytosol] -> ADP [cytosol] + H+ [cytosol] + Pi [cytosol] + Sm (D18:1/18:0), Sphingomyelin [extracellular]
   Genes: ABCB1 or ABCC1 or ENSG00000278183

2514. Transport of Sphingomyelin (D18:1/18:0), Vescicular
   Sm (D18:1/18:0), Sphingomyelin [extracellular] -> Sm (D18:1/18:0), Sphingomyelin [cytosol]
   Evidence: PMID 11581500, 10856719

2515. Transport of Sphingomyelin (D18:1/18:1), Active, EC 3.6.3.44
   ATP [cytosol] + H2O [cytosol] + Sm (D18:1/18:1), Sphingomyelin [cytosol] -> ADP [cytosol] + H+ [cytosol] + Pi [cytosol] + Sm (D18:1/18:1), Sphingomyelin [extracellular]
   Genes: ABCB1 or ABCC1 or ENSG00000278183

2516. Transport of Sphingomyelin (D18:1/18:1), Vescicular
   Sm (D18:1/18:1), Sphingomyelin [extracellular] -> Sm (D18:1/18:1), Sphingomyelin [cytosol]
   Evidence: PMID 11581500, 10856719

2517. Transport of Sphingomyelin (D18:1/20:0), Active, EC 3.6.3.44
   ATP [cytosol] + H2O [cytosol] + Sm (D18:1/20:0), Sphingomyelin [cytosol] -> ADP [cytosol] + H+ [cytosol] + Pi [cytosol] + Sm (D18:1/20:0), Sphingomyelin [extracellular]
   Genes: ABCB1 or ABCC1 or ENSG00000278183

2518. Transport of Sphingomyelin (D18:1/20:0), Vescicular
   Sm (D18:1/20:0), Sphingomyelin [extracellular] -> Sm (D18:1/20:0), Sphingomyelin [cytosol]
   Evidence: PMID 11581500, 10856719

2519. Transport of Sphingomyelin (D18:1/20:1), Active, EC 3.6.3.44
   ATP [cytosol] + H2O [cytosol] + Sm (D18:1/20:1), Sphingomyelin [cytosol] -> ADP [cytosol] + H+ [cytosol] + Pi [cytosol] + Sm (D18:1/20:1), Sphingomyelin [extracellular]
   Genes: ABCB1 or ABCC1 or ENSG00000278183

2520. Transport of Sphingomyelin (D18:1/20:1), Vescicular
   Sm (D18:1/20:1), Sphingomyelin [extracellular] -> Sm (D18:1/20:1), Sphingomyelin [cytosol]
   Evidence: PMID 11581500, 10856719

2521. Transport of Sphingomyelin (D18:1/21:0), Active, EC 3.6.3.44
   ATP [cytosol] + H2O [cytosol] + Sm (D18:1/21:0), Sphingomyelin [cytosol] -> ADP [cytosol] + H+ [cytosol] + Pi [cytosol] + Sm (D18:1/21:0), Sphingomyelin [extracellular]
   Genes: ABCB1 or ABCC1 or ENSG00000278183

2522. Transport of Sphingomyelin (D18:1/21:0), Vescicular
   Sm (D18:1/21:0), Sphingomyelin [extracellular] -> Sm (D18:1/21:0), Sphingomyelin [cytosol]
   Evidence: PMID 11581500, 10856719

2523. Transport of Sphingomyelin (D18:1/22:0), Active Transport, EC 3.6.3.44
   ATP [cytosol] + H2O [cytosol] + Sm (D18:1/22:0), Sphingomyelin [cytosol] -> ADP [cytosol] + H+ [cytosol] + Pi [cytosol] + Sm (D18:1/22:0), Sphingomyelin [extracellular]
   Genes: ABCB1 or ABCC1 or ENSG00000278183

2524. Transport of Sphingomyelin (D18:1/22:0), Vescicular Transport
   Sm (D18:1/22:0), Sphingomyelin [extracellular] -> Sm (D18:1/22:0), Sphingomyelin [cytosol]
   Evidence: PMID 11581500, 10856719

2525. Transport of Sphingomyelin (D18:1/22:1), Active, EC 3.6.3.44
   ATP [cytosol] + H2O [cytosol] + Sm (D18:1/22:1), Sphingomyelin [cytosol] -> ADP [cytosol] + H+ [cytosol] + Pi [cytosol] + Sm (D18:1/22:1), Sphingomyelin [extracellular]
   Genes: ABCB1 or ABCC1 or ENSG00000278183

2526. Transport of Sphingomyelin (D18:1/22:1), Vescicular
   Sm (D18:1/22:1), Sphingomyelin [extracellular] -> Sm (D18:1/22:1), Sphingomyelin [cytosol]
   Evidence: PMID 11581500, 10856719

2527. Transport of Sphingomyelin (D18:1/23:0), Active, EC 3.6.3.44
   ATP [cytosol] + H2O [cytosol] + Sm (D18:1/23:0), Sphingomyelin [cytosol] -> ADP [cytosol] + H+ [cytosol] + Pi [cytosol] + Sm (D18:1/23:0), Sphingomyelin [extracellular]
   Genes: ABCB1 or ABCC1 or ENSG00000278183

2528. Transport of Sphingomyelin (D18:1/23:0), Vescicular
   Sm (D18:1/23:0), Sphingomyelin [extracellular] -> Sm (D18:1/23:0), Sphingomyelin [cytosol]
   Evidence: PMID 11581500, 10856719

2529. Transport of Sphingomyelin (D18:0/24:0), Active Transport, EC 3.6.3.44
   ATP [cytosol] + H2O [cytosol] + Sm (D18:0/24:0), Sphingomyelin [cytosol] -> ADP [cytosol] + H+ [cytosol] + Pi [cytosol] + Sm (D18:0/24:0), Sphingomyelin [extracellular]
   Genes: ABCB1 or ABCC1 or ENSG00000278183

2530. Transport of Sphingomyelin (D18:0/24:0), Vescicular Transport
   Sm (D18:0/24:0), Sphingomyelin [extracellular] -> Sm (D18:0/24:0), Sphingomyelin [cytosol]
   Evidence: PMID 11581500, 10856719

2531. Transport of Sphingomyelin (D18:0/25:0), Active Transport, EC 3.6.3.44
   ATP [cytosol] + H2O [cytosol] + Sm (D18:0/25:0), Sphingomyelin [cytosol] -> ADP [cytosol] + H+ [cytosol] + Pi [cytosol] + Sm (D18:0/25:0), Sphingomyelin [extracellular]
   Genes: ABCB1 or ABCC1 or ENSG00000278183

2532. Transport of Sphingomyelin (D18:0/25:0), Vescicular Transport
   Sm (D18:0/25:0), Sphingomyelin [extracellular] -> Sm (D18:0/25:0), Sphingomyelin [cytosol]
   Evidence: PMID 11581500, 10856719

2533. Facilitated Diffusion via Aquaporin into Extracellular Space, EC 3.6.3.44
   methylamine [cytosol] <-> methylamine [extracellular]
   Genes: AQP8
   Evidence: PMID 15948717

2534. Transport via Proton Antiport (Ammonium Transporter Rh Type C Or Type B) into Extracellular Space
   H+ [cytosol] + methylamine [extracellular] <-> H+ [extracellular] + methylamine [cytosol]
   Genes: RHBG or RHCG

2535. Transport As Vitamin D
   calcitriol [extracellular] -> calcitriol [cytosol]
   Genes: NPC1L1 or SCARB1 or CD36

2536. Assumed Passive Diffusion into Extracellular Space
   calcitriol [cytosol] -> calcitriol [extracellular]